AGORA 1.03 Roseomonas mucosa ATCC BAA-692: Lysine metabolism
Organism: Roseomonas mucosa ATCC BAA-692
9 reactions and 16 genes.

1. Lysine biosynthesis AAA pathway 2/AcetylCoA to Lysine (ACCOALYS2)
   N2-Acetyl-L-aminoadipyl-delta-phosphate + NADPH -> N2-Acetyl-L-aminoadipate semialdehyde + NADP+ + phosphate  (cytosol)
   Genes: g.242544.CDS.1623 or g.242544.CDS.2442

2. N-acetyl-L,L-diaminopimelate deacetylase (DAPDA), EC 3.5.1.47
   H2O + N6-Acetyl-LL-2,6-diaminoheptanedioate <-> LL-2,6-Diaminoheptanedioate + acetate  (cytosol)
   Genes: g.242544.CDS.1873 or g.242544.CDS.6 or g.242544.CDS.24 or g.242544.CDS.1399 or g.242544.CDS.2065 or g.242544.CDS.178 or g.242544.CDS.3028 or g.242544.CDS.1365

3. diaminopimelate epimerase (DAPE), EC 5.1.1.7
   LL-2,6-Diaminoheptanedioate <-> meso-2,6-Diaminoheptanedioate  (cytosol)
   Genes: g.242544.CDS.2591

4. diaminopimelate decarboxylase (DAPDC), EC 4.1.1.20
   meso-2,6-Diaminoheptanedioate + H+ -> CO2 + L-lysinium(1+)  (cytosol)
   Genes: g.242544.CDS.3527

5. lysine decarboxylase (LYSDC), EC 4.1.1.18
   H+ + L-lysinium(1+) -> 1,5-Diaminopentane + CO2  (cytosol)
   Genes: g.242544.CDS.767

6. N6-(L-1,3-Dicarboxypropyl)-L-lysine:NAD+ oxidoreductase (SACCD2), EC 1.5.1.7
   H2O + NAD+ + L-saccharopinate(1-) <-> 2-Oxoglutarate + H+ + L-lysinium(1+) + NADH  (cytosol)
   Genes: g.242544.CDS.3176

7. L-2-Amino-6-oxopimelate conversion to 2,3,4,5-Tetrahydrodipicolinate (spontaneous) (L2A6ODs)
   L-2-Amino-6-oxopimelate -> H2O + H+ + 2,3,4,5-Tetrahydrodipicolinate  (cytosol)
   Genes: unknown gene

8. tetrahydrodipicolinate succinylase (THDPS), EC 2.3.1.117
   H2O + Succinyl-CoA + 2,3,4,5-Tetrahydrodipicolinate -> CoA + N-Succinyl-2-L-amino-6-oxoheptanedioate  (cytosol)
   Genes: g.242544.CDS.2551 or g.242544.CDS.2551

9. succinyl-diaminopimelate desuccinylase (SDPDS), EC 3.5.1.18
   H2O + N-Succinyl-LL-2,6-diaminoheptanedioate -> LL-2,6-Diaminoheptanedioate + Succinate  (cytosol)
   Genes: g.242544.CDS.2903